One subsystem of 1340842.3 (emmamglass/Bacterial_Pathogens_GENRE_Database), a genome-scale metabolic model of Campylobacter jejuni subsp. jejuni str. RM3420: 8 reactions and 8 genes.
The model file names no subsystems; reactions are grouped by the subsystem or pathway that their identifiers have in BiGG, VMH, KEGG or MetaCyc, so a group may be only a fragment of its pathway.
Identifiers like cji:CJSA_0999 are KEGG genes, often of other species, which seem to stand in for this genome's matching genes.

1. Nitrile aminohydrolase, EC 3.5.5.1
   Cyanobenzene + 2 H2O <=> Benzoate + NH3  (cytosol)
   Genes: cji:CJSA_0999

2. 4-Hydroxybenzoate Carboxy-Lyase (Phenol-Forming), EC 4.1.1.61
   4-Hydroxybenzoate + H+ => Phenol + CO2  (cytosol)
   Genes: cjj:CJJ81176_0789

3. Acylamide aminohydrolase, EC 3.5.1.4
   Benzamide + H2O => NH3 + Benzoate  (cytosol)
   Genes: vei:Veis_0353 or lagg:B0E33_10030

4. Benzoyl phosphate phosphohydrolase, EC 3.6.1.7
   Benzoyl phosphate + H2O => Phosphate + H+ + Benzoate  (cytosol)
   Genes: laca:LAC1533_1324

5. 4-Nitrophenylphosphatase, EC 3.1.3.1, 3.1.3.2, 3.1.3.41
   4-Nitrophenyl phosphate + H2O <=> PNP + Phosphate  (cytosol)
   Genes: trd:THERU_05875

6. vanillin:NAD oxidoreductase, EC 1.2.1.67
   Vanillin + H2O + NAD <=> Vanillate + NADH + 2 H+  (cytosol)
   Genes: phr:C6569_00880

7. rxn06609, EC 1.1.99.31
   (S)-4-Hydroxymandelate + A <=> 4-Hydroxybenzoylformate + AH2  (cytosol)
   Genes: bhm:D558_0941

8. (S)-2-Hydroxy-2-Phenylacetate:Acceptor 2-Oxidoreductase, EC 1.1.99.31
   (S)-Mandelate + FMN <=> Benzoylformate + FMNH2  (cytosol)
   Genes: bhm:D558_0941

Genes: cji:CJSA_0999, cjj:CJJ81176_0789, vei:Veis_0353, lagg:B0E33_10030, laca:LAC1533_1324, trd:THERU_05875, phr:C6569_00880, bhm:D558_0941

Subsystem: Aminobenzoate degradation